Sulfur metabolism in Acinetobacter baumannii (strain AB0057)
Subsystem of Path2Models BMID000000141096, a genome-scale metabolic model of Acinetobacter baumannii (strain AB0057). It holds 15 reactions and 25 genes.
The model assigns no subsystems; reactions are grouped by the KEGG pathway of their KEGG reaction, so a group may be only a fragment of its pathway. Arrows are two-way because the pipeline did not curate directions.

1. O3-acetyl-L-serine:hydrogen-sulfide 2-amino-2-carboxyethyltransferase, EC 2.5.1.47, 2.5.1.49, 2.5.1.65, 4.2.99.8
   acetate + L-cysteine zwitterion <-> O-acetyl-L-serine zwitterion + hydrogen sulfide  (intracellular)
   Genes: AB57_0213 or AB57_0680 or MetaCyc_GHQY_222_MONOMER or MetaCyc_GHQY_691_MONOMER
   KEGG R00897

2. acetyl-CoA:L-serine O-acetyltransferase, EC 2.3.1.30
   CoA + O-acetyl-L-serine zwitterion <-> acetyl-CoA(4-) + L-serine  (intracellular)
   Genes: AB57_1640 or AB57_1694 or MetaCyc_GHQY_1647_MONOMER or MetaCyc_GHQY_1698_MONOMER
   KEGG R00586

3. O4-succinyl-L-homoserine:hydrogen sulfide S-(3-amino-3-carboxypropyl)transferase, EC 2.5.1.-, 2.5.1.48, 4.2.99.9
   O-succinyl-L-homoserinate(1-) + hydrogen sulfide <-> homocysteine zwitterion + succinate(2-)  (intracellular)
   Genes: AB57_1907 or MetaCyc_GHQY_1908_MONOMER
   KEGG R01288

4. Taurine, 2-oxoglutarate:O2 oxidoreductase (sulfite-forming), EC 1.14.11.17
   CO(2) + ammonioacetaldehyde + succinate(2-) + HSO(3)(-) <-> 2-oxoglutarate + taurine + dioxygen  (intracellular)
   Genes: AB57_1677 or MetaCyc_GHQY_1681_MONOMER
   KEGG R05320

5. alkanesulfonate, reduced-FMN:oxygen oxidoreductase, EC 1.14.14.5
   2 H(+) + H2O + aldehyde + flavin mononucleotide + HSO(3)(-) <-> FMNH2 + dioxygen + an alkanesulfonate  (intracellular)
   Genes: MetaCyc_GHQY_3745_MONOMER or MetaCyc_GHQY_72_MONOMER
   KEGG R07210

6. methanesulfonate,NADH:oxygen oxidoreductase, EC 1.14.13.111
   H2O + formaldehyde + NAD(+) + HSO(3)(-) <-> H(+) + NADH(2-) + methanesulfonate + dioxygen  (intracellular)
   Genes: MetaCyc_GHQY_3745_MONOMER
   KEGG R09513

7. hydrogen-sulfide:NADP+ oxidoreductase, EC 1.8.1.2, 1.8.2.2
   3 H2O + 3 NADP(+) + hydrogen sulfide <-> 3 H(+) + 3 NADPH + HSO(3)(-)  (intracellular)
   Genes: AB57_3301 or AB57_3350 or MetaCyc_GHQY_3335_MONOMER
   KEGG R00858

8. adenosine 3',5'-bisphosphate,sulfite:oxidized-thioredoxin oxidoreductase (3'-phosphoadenosine-5'-phosphosulfate -forming), EC 1.8.4.8
   H(+) + thioredoxin disulfide + adenosine 3',5'-bisphosphate + HSO(3)(-) <-> thioredoxin + 3'-phosphoadenosine-5'-phosphosulfate  (intracellular)
   Genes: AB57_3276 or MetaCyc_GHQY_1255_MONOMER or MetaCyc_GHQY_3335_MONOMER or MetaCyc_GHQY_3258_MONOMER
   KEGG R02021

9. 3'-Phospho-5'-adenylyl sulfate 3'-phosphohydrolase, EC 3.1.3.7
   H2O + 3'-phosphoadenosine-5'-phosphosulfate <-> adenosine 5'-phosphosulfate + phosphate  (intracellular)
   Genes: AB57_1840
   KEGG R00508

10. ATP:sulfate adenylyltransferase, EC 2.7.7.4
   H(+) + ATP + sulfate <-> diphosphate(3-) + adenosine 5'-phosphosulfate  (intracellular)
   Genes: AB57_1080 or AB57_1081 or MetaCyc_GHQY_1093_MONOMER or MetaCyc_GHQY_1094_MONOMER
   KEGG R00529

11. ATP:adenylylsulfate 3'-phosphotransferase, EC 2.7.1.25
   H(+) + 3'-phosphoadenosine-5'-phosphosulfate + ADP <-> adenosine 5'-phosphosulfate + ATP  (intracellular)
   Genes: AB57_1840 or MetaCyc_GHQY_1094_MONOMER
   KEGG R00509

12. ADP:sulfate adenylyltransferase, EC 2.7.7.5
   H(+) + sulfate + ADP <-> adenosine 5'-phosphosulfate + phosphate  (intracellular)
   Genes: AB57_1080 or AB57_1081
   KEGG R00530

13. Adenylylsulfate sulfohydrolase, EC 3.6.2.1
   H2O + adenosine 5'-phosphosulfate <-> 2 H(+) + AMP + sulfate  (intracellular)
   Genes: AB57_1080 or AB57_1081
   KEGG R00531

14. Hydrogen-sulfide:ferredoxin oxidoreductase, EC 1.8.7.1
   8 H(+) + 3 reduced ferredoxin + HSO(3)(-) <-> 3 oxidized ferredoxin + 3 H2O + hydrogen sulfide  (intracellular)
   Genes: AB57_3301 or AB57_3350 or MetaCyc_GHQY_3335_MONOMER
   KEGG R00859

15. hydrogen-sulfide:acceptor oxidoreductase, EC 1.8.99.1
   3 H2O + hydrogen sulfide + an oxidized electron acceptor <-> 6 H(+) + AH2 + HSO(3)(-)  (intracellular)
   Genes: AB57_3301 or AB57_3350 or MetaCyc_GHQY_3335_MONOMER
   KEGG R00861

Genes: AB57_1080, AB57_1081, MetaCyc_GHQY_1093_MONOMER, MetaCyc_GHQY_1094_MONOMER, AB57_1907, MetaCyc_GHQY_1908_MONOMER, AB57_0213, AB57_0680, MetaCyc_GHQY_222_MONOMER, MetaCyc_GHQY_691_MONOMER, AB57_1640, AB57_1694, MetaCyc_GHQY_1647_MONOMER, MetaCyc_GHQY_1698_MONOMER, AB57_1677, MetaCyc_GHQY_1681_MONOMER, AB57_1840, AB57_3276, MetaCyc_GHQY_1255_MONOMER, MetaCyc_GHQY_3335_MONOMER, MetaCyc_GHQY_3258_MONOMER, AB57_3301, AB57_3350, MetaCyc_GHQY_3745_MONOMER, MetaCyc_GHQY_72_MONOMER